curated_model_2017_09_19_15:38:26 (gulermalaria/iPfal17_curation): Anaplerotic Reactions
Organism: an organism or community that the file does not name
4 reactions and 4 genes.
The model file names no subsystems; reactions are grouped by the subsystem or pathway that their identifiers have in BiGG, VMH, KEGG or MetaCyc, so a group may be only a fragment of its pathway.

- H2O + Inorganic_triphosphate → H + Phosphate + Diphosphate in the cytoplasm. Inorganic triphosphatase (EC 3.6.1.25), encoded by PF14_0541 or PFC0710w.
- H2O + Diphosphate → 2 H + 2 Phosphate in the cytoplasm. Inorganic diphosphatase (EC 3.6.1.1), encoded by PF14_0541 or PFC0710w.
- CO2 + H2O + Phosphoenolpyruvate → H + Oxaloacetate + Phosphate in the cytoplasm. Phosphoenolpyruvate carboxylase (EC 4.1.1.31), encoded by PF14_0246.
- ATP + Oxaloacetate → ADP + CO2 + Phosphoenolpyruvate in the cytoplasm. Phosphoenolpyruvate carboxykinase (ATP) (EC 4.1.1.49), encoded by PF13_0234.